One subsystem of Path2Models BMID000000140304, a genome-scale metabolic model of Granulibacter bethesdensis (strain ATCC BAA-1260 / CGDNIH1): 3 reactions and 2 genes.
The model assigns no subsystems; reactions are grouped by the KEGG pathway of their KEGG reaction, so a group may be only a fragment of its pathway. Arrows are two-way because the pipeline did not curate directions.

1. UDP-glucose:N-acylsphingosine D-glucosyltransferase, EC 2.4.1.80
   H(+) + UDP + beta-D-glucosyl-(1<->1)-ceramide ⇌ N-acylsphingosine + UDP-D-glucose(2-)  (intracellular)
   Genes: GbCGDNIH1_2402

2. D-Glucosyl-N-acylsphingosine glucohydrolase, EC 3.2.1.45, 3.2.1.62
   H2O + beta-D-glucosyl-(1<->1)-ceramide ⇌ N-acylsphingosine + D-glucopyranose  (intracellular)
   Genes: GbCGDNIH1_2402

3. Palmitoyl-CoA:L-serine C-palmitoyltransferase (decarboxylating), EC 2.3.1.50
   H(+) + L-serine + palmitoyl-CoA ⇌ CoA + CO(2) + 3-dehydro-D-sphinganine  (intracellular)
   Genes: MetaCyc_GHON_243_MONOMER

Subsystem: Sphingolipid metabolism